One subsystem of AGORA2 Bacillus licheniformis ATCC 14580, a genome-scale metabolic model of Bacillus licheniformis ATCC 14580, version 2.01: 18 reactions and 4 genes.

- L-alanyl-L-aspartate + H2O <=> L-alanine + L-aspartate in the cytosol. Hydrolysis of L-alanyl-L-aspartate (EC 3.4.11.23), encoded by (g.649.peg.4281 or g.649.peg.587) or g.649.peg.2691 or g.649.peg.1149.
- L-alanyl-L-glutamine + H2O <=> L-alanine + L-glutamine in the cytosol. Hydrolysis of L-alanyl-L-glutamine (EC 3.4.11.23), encoded by (g.649.peg.587 or g.649.peg.4281) or g.649.peg.2691 or g.649.peg.1149.
- L-alanyl-L-glutamate + H2O <=> L-alanine + L-glutamate in the cytosol. Hydrolysis of L-alanyl-L-glutamate (EC 3.4.11.23), encoded by (g.649.peg.4281 or g.649.peg.587) or g.649.peg.2691 or g.649.peg.1149.
- L-alanylglycine + H2O <=> L-alanine + Glycine in the cytosol. Hydrolysis of L-alanylglycine (EC 3.4.11.23), encoded by (g.649.peg.587 or g.649.peg.4281) or g.649.peg.2691 or g.649.peg.1149.
- L-alanyl-L-histidine + H2O <=> L-alanine + L-histidine in the cytosol. Hydrolysis of L-alanyl-L-histidine (EC 3.4.11.23), encoded by (g.649.peg.587 or g.649.peg.4281) or g.649.peg.2691 or g.649.peg.1149.
- L-alanyl-L-leucine + H2O <=> L-alanine + L-leucine in the cytosol. Hydrolysis of L-alanyl-L-leucine (EC 3.4.11.23), encoded by (g.649.peg.587 or g.649.peg.4281) or g.649.peg.2691 or g.649.peg.1149.
- L-alanyl-L-threonine + H2O <=> L-alanine + L-threonine in the cytosol. Hydrolysis of L-alanyl-L-threonine (EC 3.4.11.23), encoded by (g.649.peg.4281 or g.649.peg.587) or g.649.peg.2691 or g.649.peg.1149.
- H2O + L-methionyl-L-alanine <=> L-alanine + L-methionine in the cytosol. Hydrolysis of L-methionyl-L-alanine (EC 3.4.11.23), encoded by (g.649.peg.587 or g.649.peg.4281) or g.649.peg.2691 or g.649.peg.1149.
- Glycyl-L-methionine + H2O <=> Glycine + L-methionine in the cytosol. Hydrolysis of Glycyl-L-methionine (EC 3.4.11.23), encoded by (g.649.peg.4281 or g.649.peg.587) or g.649.peg.2691 or g.649.peg.1149.
- Glycyl-L-asparagine + H2O <=> L-asparagine + Glycine in the cytosol. Hydrolysis of Glycyl-L-asparagine (EC 3.4.11.23), encoded by (g.649.peg.587 or g.649.peg.4281) or g.649.peg.2691 or g.649.peg.1149.
- Glycyl-L-aspartate + H2O <=> L-aspartate + Glycine in the cytosol. Hydrolysis of Glycyl-L-aspartate (EC 3.4.11.23), encoded by (g.649.peg.587 or g.649.peg.4281) or g.649.peg.2691 or g.649.peg.1149.
- Glycyl-L-glutamine + H2O <=> L-glutamine + Glycine in the cytosol. Hydrolysis of Glycyl-L-glutamine (EC 3.4.11.23), encoded by (g.649.peg.4281 or g.649.peg.587) or g.649.peg.2691 or g.649.peg.1149.
- Glycyl-L-glutamate + H2O <=> L-glutamate + Glycine in the cytosol. Hydrolysis of Glycyl-L-glutamate (EC 3.4.11.23), encoded by (g.649.peg.587 or g.649.peg.4281) or g.649.peg.2691 or g.649.peg.1149.
- Glycylleucine + H2O <=> Glycine + L-leucine in the cytosol. Hydrolysis of Glycylleucine (EC 3.4.11.2), encoded by (g.649.peg.4281 or g.649.peg.587) or g.649.peg.2691 or g.649.peg.1149.
- Glycylphenylalanine + H2O <=> Glycine + L-phenylalanine in the cytosol. Hydrolysis of Glycylphenylalanine (EC 3.4.11.2), encoded by (g.649.peg.4281 or g.649.peg.587) or g.649.peg.2691 or g.649.peg.1149.
- Glycylproline + H2O <=> Glycine + L-proline in the cytosol. Hydrolysis of Prolylglycine (EC 3.4.13.18), encoded by (g.649.peg.4281 or g.649.peg.587) or g.649.peg.2691 or g.649.peg.1149.
- Glycyl-L-tyrosine + H2O <=> Glycine + L-tyrosine in the cytosol. Hydrolysis of Glycyl-L-tyrosine (EC 3.4.11.23), encoded by (g.649.peg.4281 or g.649.peg.587) or g.649.peg.2691 or g.649.peg.1149.
- Gly-Cys + H2O => L-cysteine + Glycine in the cytosol. Gly-Cys aminopeptidase, encoded by (g.649.peg.4281 or g.649.peg.587) or g.649.peg.2691 or g.649.peg.1149.

Subsystem: Peptide metabolism